One subsystem of S44_minglc_871_04-11-2021 (andreas-wagner-uzh/community-assembly-2022), a genome-scale metabolic model of an organism or community that the file does not name: 9 reactions.
The model file names no subsystems; reactions are grouped by the subsystem or pathway that their identifiers have in BiGG, VMH, KEGG or MetaCyc, so a group may be only a fragment of its pathway.

1. rxn01191
   NADPH + O2 + H+ + Protocatechuate => H2O + NADP + CO2 + Hydroxyquinol  (cytosol)

2. Protocatechuate:oxygen 3,4-oxidoreductase (decyclizing)
   O2 + Protocatechuate => 3-Carboxy-cis,cis-muconate  (cytosol)

3. pimeloyl-CoA:NAD+ oxidoreductase
   NAD + Pimeloyl-CoA => NADH + H+ + 6-Carboxyhex-2-enoyl-CoA  (cytosol)

4. 2-Hydroxy-4-oxobutane-1,2,4-tricarboxylate 2,3-hydro-lyase
   H2O + 4-Oxalomesaconate => 4-Carboxy-4-hydroxy-2-oxoadipate  (cytosol)

5. 2-Hydroxy-2-hydropyrone-4,6-dicarboxylate lyase (decyclizing)
   4-Carboxy-2-hydroxymuconate semialdehyde => 2-Hydroxy-2-hydropyrone-4,6-dicarboxylate  (cytosol)

6. 3-hydroxypimeloyl-CoA:NAD+ oxidoreductase
   NAD + 3-Hydroxypimelyl-CoA => NADH + H+ + 3-Ketopimelyl-CoA  (cytosol)

7. 4-hydroxybenzoate,NADH:oxygen oxidoreductase (1-hydroxylating,
   NADH + O2 + H+ + 4hbz => H2O + NAD + CO2 + Quinol  (cytosol)

8. 2-Pyrone-4,6-dicarboxylate lactonohydrolase
   H2O + 2-Pyrone-4,6-dicarboxylate => 4-Carboxy-2-hydroxyhexa-2,4-dienedioate  (cytosol)

9. benzoate 1,2-dioxygenase
   NADH + O2 + H+ + Benzoate => NAD + cis-1,2-dihydroxybenzoate  (cytosol)

Subsystem: Benzoate degradation